Cardiolipin Biosynthesis CL(15:0/21:0/i-21:0/25:0) (SMP0222249, PW223942)

Organism: Homo sapiens
Category: Metabolite Pathway / Metabolic

Summary:
Cardiolipin (CL) is an important component of the inner mitochondrial membrane where it constitutes about 20% of the total lipid composition. It is essential for the optimal function of numerous enzymes that are involved in mitochondrial energy metabolism (Wikipedia). Cardiolipin biosynthesis occurs mainly in the mitochondria, but there also exists an alternative synthesis route for CDP-diacylglycerol that takes place in the endoplasmic reticulum. This second route may supplement this pathway. All membrane-localized enzymes are coloured dark green in the image. First, dihydroxyacetone phosphate (or glycerone phosphate) from glycolysis is used by the cytosolic enzyme glycerol-3-phosphate dehydrogenase [NAD(+)] to synthesize sn-glycerol 3-phosphate. Second, the mitochondrial outer membrane enzyme glycerol-3-phosphate acyltransferase esterifies an acyl-group to the sn-1 position of sn-glycerol 3-phosphate to form 1-acyl-sn-glycerol 3-phosphate (lysophosphatidic acid or LPA). Third, the enzyme 1-acyl-sn-glycerol-3-phosphate acyltransferase converts LPA into phosphatidic acid (PA or 1,2-diacyl-sn-glycerol 3-phosphate) by esterifying an acyl-group to the sn-2 position of the glycerol backbone. PA is then transferred to the inner mitochondrial membrane to continue cardiolipin synthesis. Fourth, magnesium-dependent phosphatidate cytidylyltransferase catalyzes the conversion of PA into CDP-diacylglycerol. Fifth, CDP-diacylglycerol--glycerol-3-phosphate 3-phosphatidyltransferase synthesizes phosphatidylglycerophosphate (PGP). Sixth, phosphatidylglycerophosphatase and protein-tyrosine phosphatase dephosphorylates PGP to form phosphatidylglycerol (PG). Last, cardiolipin synthase catalyzes the synthesis of cardiolipin by transferring a phosphatidyl group from a second CDP-diacylglycerol to PG. It requires a divalent metal cation cofactor.

Proteins:
Glycerol-3-phosphate dehydrogenase [NAD(+)], cytoplasmic (GPD1, P21695); 1-Acyl-sn-glycerol-3-phosphate acyltransferase epsilon (AGPAT5, Q9NUQ2); Phosphatidate cytidylyltransferase 2 (CDS2, O95674); CDP-diacylglycerol--glycerol-3-phosphate 3-phosphatidyltransferase, mitochondrial (PGS1, Q32NB8); Phosphatidylglycerophosphatase and protein-tyrosine phosphatase 1 (PTPMT1, Q8WUK0); Cardiolipin synthase (CRLS1, Q9UJA2); Glycerol-3-phosphate acyltransferase

Genes in the diagram:
GPAM

Metabolites:
CDP-DG(15:0/15:0); Coenzyme A; Cytidine monophosphate; Cytidine triphosphate; Dihydroxyacetone phosphate; Glycerol 3-phosphate; Hydrogen Ion; LysoPA(15:0/0:0); NAD; NADH; Oleoyl-CoA; PA(15:0/15:0); PG(16:0/16:0); PGP(15:0/15:0); Phosphate; Pyrophosphate; Tetradecanoyl-CoA ; Water

Reactions among these elements:
1. Dihydroxyacetone phosphate + NADH => Glycerol 3-phosphate + NAD; catalyst: Glycerol-3-phosphate dehydrogenase [NAD(+)], cytoplasmic (GPD1)
2. CDP-DG(15:0/15:0) + Glycerol 3-phosphate => PGP(15:0/15:0) + Cytidine monophosphate; catalyst: CDP-diacylglycerol--glycerol-3-phosphate 3-phosphatidyltransferase, mitochondrial

References:
PMID 16678169, PMID 21173190, PMID 22409430, PMID 18238778, PMID 24549054, PMID 7772607, PMID 14702039, PMID 17974005